Biosynthesis of secondary metabolites - Chlamydia trachomatis G/11222
KEGG pathway ctq01110
Organism: Chlamydia trachomatis G/11222 (Prokaryotes > Bacteria > Chlamydiota > Chlamydia)
Genes are placed on KEGG's reference pathway by orthology. The organism may not use every step.
Class: Pathway map

Heme biosynthesis, plants and bacteria, glutamate => heme (module M00121, complete in this genome):
Step 1: L-Glutamate <=> L-Glutamyl-tRNA(Glu). tRNA(Glu) + L-Glutamate + ATP <=> L-Glutamyl-tRNA(Glu) + Diphosphate + AMP (R05578, EC 6.1.1.17). Catalysed by glutamyl-tRNA synthetase: gltX (G11222_02320).
Step 2: L-Glutamyl-tRNA(Glu) <=> (S)-4-Amino-5-oxopentanoate. L-Glutamyl-tRNA(Glu) + NADPH + H+ <=> (S)-4-Amino-5-oxopentanoate + tRNA(Glu) + NADP+ (R04109, EC 1.2.1.70). Catalysed by glutamyl-tRNA reductase: hemA (G11222_03515).
Step 3: (S)-4-Amino-5-oxopentanoate <=> 5-Aminolevulinate. 5-Aminolevulinate <=> (S)-4-Amino-5-oxopentanoate (R02272, EC 5.4.3.8). Catalysed by glutamate-1-semialdehyde 2,1-aminomutase: G11222_01075.
Step 4: 5-Aminolevulinate <=> Porphobilinogen. 2 5-Aminolevulinate <=> Porphobilinogen + 2 H2O (R00036, EC 4.2.1.24). Catalysed by porphobilinogen synthase: G11222_03350.
Step 5: Porphobilinogen <=> Hydroxymethylbilane. 4 Porphobilinogen + H2O <=> Hydroxymethylbilane + 4 Ammonia (R00084, EC 2.5.1.61). Catalysed by hydroxymethylbilane synthase: G11222_01535.
Step 6: Hydroxymethylbilane <=> Uroporphyrinogen III. Hydroxymethylbilane <=> Uroporphyrinogen III + H2O (R03165, EC 4.2.1.75). Catalysed by uroporphyrinogen-III synthase: hemD (G11222_02250).
Step 7: Uroporphyrinogen III <=> Coproporphyrinogen III. Uroporphyrinogen III <=> Coproporphyrinogen III + 4 CO2 (R03197, EC 4.1.1.37). Catalysed by uroporphyrinogen decarboxylase: hemE (G11222_03975).
Step 8: Coproporphyrinogen III <=> Protoporphyrinogen IX. Coproporphyrinogen III + 2 S-Adenosyl-L-methionine <=> Protoporphyrinogen IX + 2 CO2 + 2 L-Methionine + 2 5'-Deoxyadenosine (R06895, EC 1.3.98.3). Catalysed by oxygen-independent coproporphyrinogen III oxidase: G11222_03970.
Step 9: Protoporphyrinogen IX <=> Protoporphyrin. Protoporphyrinogen IX + 3 Oxygen <=> Protoporphyrin + 3 Hydrogen peroxide (R03222, EC 1.3.3.4). Catalysed by protoporphyrinogen/coproporphyrinogen III oxidase: G11222_03965.
Step 10: Protoporphyrin <=> Heme. Protoporphyrin + Fe2+ <=> Heme + 2 H+ (R00310, EC 4.98.1.1). Catalysed by protoporphyrin/coproporphyrin ferrochelatase: hemH (G11222_02555).

Shikimate pathway, phosphoenolpyruvate + erythrose-4P => chorismate (module M00022, complete in this genome):
Step 1: Phosphoenolpyruvate + D-Erythrose 4-phosphate <=> 2-Dehydro-3-deoxy-D-arabino-heptonate 7-phosphate. Phosphoenolpyruvate + D-Erythrose 4-phosphate + H2O <=> 2-Dehydro-3-deoxy-D-arabino-heptonate 7-phosphate + Orthophosphate (R01826, EC 2.5.1.54). Catalysed by 3-deoxy-7-phosphoheptulonate synthase: G11222_01970.
Step 2: 2-Dehydro-3-deoxy-D-arabino-heptonate 7-phosphate <=> 3-Dehydroquinate. 2-Dehydro-3-deoxy-D-arabino-heptonate 7-phosphate <=> 3-Dehydroquinate + Orthophosphate (R03083, EC 4.2.3.4). Catalysed by 3-dehydroquinate synthase: aroB (G11222_01910).
Step 3: 3-Dehydroquinate <=> 3-Dehydroshikimate. 3-Dehydroquinate <=> 3-Dehydroshikimate + H2O (R03084, EC 4.2.1.10). Catalysed by 3-dehydroquinate dehydratase / shikimate dehydrogenase: aroDE (G11222_01915).
Step 4: 3-Dehydroshikimate <=> Shikimate. Shikimate + NADP+ <=> 3-Dehydroshikimate + NADPH + H+ (R02413, EC 1.1.1.25). Catalysed by 3-dehydroquinate dehydratase / shikimate dehydrogenase: aroDE.
Step 5: Shikimate <=> Shikimate 3-phosphate. ATP + Shikimate <=> ADP + Shikimate 3-phosphate (R02412, EC 2.7.1.71). Catalysed by shikimate kinase: G11222_01900.
Step 6: Shikimate 3-phosphate <=> 5-O-(1-Carboxyvinyl)-3-phosphoshikimate. Phosphoenolpyruvate + Shikimate 3-phosphate <=> Orthophosphate + 5-O-(1-Carboxyvinyl)-3-phosphoshikimate (R03460, EC 2.5.1.19). Catalysed by 3-phosphoshikimate 1-carboxyvinyltransferase: G11222_01895.
Step 7: 5-O-(1-Carboxyvinyl)-3-phosphoshikimate <=> Chorismate. 5-O-(1-Carboxyvinyl)-3-phosphoshikimate <=> Chorismate + Orthophosphate (R01714, EC 4.2.3.5). Catalysed by chorismate synthase: G11222_01905.

Riboflavin biosynthesis, plants and bacteria, GTP => riboflavin/FMN/FAD (module M00125, partly present):
Step 1: GTP <=> 2,5-Diamino-6-(5-phospho-D-ribosylamino)pyrimidin-4(3H)-one. GTP + 4 H2O <=> Formate + 2,5-Diamino-6-(5-phospho-D-ribosylamino)pyrimidin-4(3H)-one + 2 Orthophosphate (R00425, EC 3.5.4.25). Catalysed by 3,4-dihydroxy 2-butanone 4-phosphate synthase / GTP cyclohydrolase II: G11222_03890.
Step 2: 2,5-Diamino-6-(5-phospho-D-ribosylamino)pyrimidin-4(3H)-one <=> 5-Amino-6-(5'-phosphoribosylamino)uracil. 2,5-Diamino-6-(5-phospho-D-ribosylamino)pyrimidin-4(3H)-one + H2O <=> 5-Amino-6-(5'-phosphoribosylamino)uracil + Ammonia (R03459, EC 3.5.4.26). Catalysed by diaminohydroxyphosphoribosylaminopyrimidine deaminase / 5-amino-6-(5-phosphoribosylamino)uracil reductase: G11222_03885.
Step 3: 5-Amino-6-(5'-phosphoribosylamino)uracil <=> 5-Amino-6-(5'-phospho-D-ribitylamino)uracil. 5-Amino-6-(5'-phospho-D-ribitylamino)uracil + NADP+ <=> 5-Amino-6-(5'-phosphoribosylamino)uracil + NADPH + H+ (R03458, EC 1.1.1.193). Catalysed by diaminohydroxyphosphoribosylaminopyrimidine deaminase / 5-amino-6-(5-phosphoribosylamino)uracil reductase: G11222_03885.
Step 4: 5-Amino-6-(5'-phospho-D-ribitylamino)uracil <=> 5-Amino-6-(1-D-ribitylamino)uracil. Reaction R07280. No gene is listed for this step.
Step 5: New starting compound: D-Ribulose 5-phosphate <=> L-3,4-Dihydroxybutan-2-one 4-phosphate. D-Ribulose 5-phosphate <=> L-3,4-Dihydroxybutan-2-one 4-phosphate + Formate (R07281, EC 4.1.99.12). Catalysed by 3,4-dihydroxy 2-butanone 4-phosphate synthase / GTP cyclohydrolase II: G11222_03890.
Step 6: 5-Amino-6-(1-D-ribitylamino)uracil + L-3,4-Dihydroxybutan-2-one 4-phosphate <=> 6,7-Dimethyl-8-(D-ribityl)lumazine. 5-Amino-6-(1-D-ribitylamino)uracil + L-3,4-Dihydroxybutan-2-one 4-phosphate <=> 6,7-Dimethyl-8-(D-ribityl)lumazine + 2 H2O + Orthophosphate (R04457, EC 2.5.1.78). Catalysed by 6,7-dimethyl-8-ribityllumazine synthase: ribH (G11222_03895).
Step 7: 6,7-Dimethyl-8-(D-ribityl)lumazine <=> Riboflavin. 2 6,7-Dimethyl-8-(D-ribityl)lumazine <=> Riboflavin + 5-Amino-6-(1-D-ribitylamino)uracil (R00066, EC 2.5.1.9). Catalysed by riboflavin synthase: G11222_02095.
Step 8: Riboflavin <=> FMN. ATP + Riboflavin <=> ADP + FMN (R00549, EC 2.7.1.26). Catalysed by riboflavin kinase / FMN adenylyltransferase: G11222_00485.
Step 9: FMN <=> FAD. ATP + FMN <=> Diphosphate + FAD (R00161, EC 2.7.7.2). Catalysed by riboflavin kinase / FMN adenylyltransferase: G11222_00485.

C5 isoprenoid biosynthesis, non-mevalonate pathway (module M00096, partly present):
Step 1: D-Glyceraldehyde 3-phosphate + Pyruvate <=> 1-Deoxy-D-xylulose 5-phosphate. Pyruvate + D-Glyceraldehyde 3-phosphate <=> 1-Deoxy-D-xylulose 5-phosphate + CO2 (R05636, EC 2.2.1.7). Catalysed by 1-deoxy-D-xylulose-5-phosphate synthase: G11222_01705.
Step 2: 1-Deoxy-D-xylulose 5-phosphate <=> 2-C-Methyl-D-erythritol 4-phosphate. 2-C-Methyl-D-erythritol 4-phosphate + NADP+ <=> 1-Deoxy-D-xylulose 5-phosphate + NADPH + H+ (R05688, EC 1.1.1.267). Catalysed by 1-deoxy-D-xylulose-5-phosphate reductoisomerase: G11222_00375.
Step 3: 2-C-Methyl-D-erythritol 4-phosphate <=> 4-(Cytidine 5'-diphospho)-2-C-methyl-D-erythritol. 2-C-Methyl-D-erythritol 4-phosphate + CTP <=> 4-(Cytidine 5'-diphospho)-2-C-methyl-D-erythritol + Diphosphate (R05633, EC 2.7.7.60). Catalysed by 2-C-methyl-D-erythritol 4-phosphate cytidylyltransferase: ispD (G11222_02415).
Step 4: 4-(Cytidine 5'-diphospho)-2-C-methyl-D-erythritol <=> 2-Phospho-4-(cytidine 5'-diphospho)-2-C-methyl-D-erythritol. 4-(Cytidine 5'-diphospho)-2-C-methyl-D-erythritol + ATP <=> 2-Phospho-4-(cytidine 5'-diphospho)-2-C-methyl-D-erythritol + ADP (R05634, EC 2.7.1.148). Catalysed by 4-diphosphocytidyl-2-C-methyl-D-erythritol kinase: G11222_04290.
Step 5: 2-Phospho-4-(cytidine 5'-diphospho)-2-C-methyl-D-erythritol <=> 2-C-Methyl-D-erythritol 2,4-cyclodiphosphate. 2-Phospho-4-(cytidine 5'-diphospho)-2-C-methyl-D-erythritol <=> 2-C-Methyl-D-erythritol 2,4-cyclodiphosphate + CMP (R05637, EC 4.6.1.12). Catalysed by 2-C-methyl-D-erythritol 2,4-cyclodiphosphate synthase: ispF (G11222_02255).
Step 6: 2-C-Methyl-D-erythritol 2,4-cyclodiphosphate <=> 1-Hydroxy-2-methyl-2-butenyl 4-diphosphate. 2-C-Methyl-D-erythritol 2,4-cyclodiphosphate + 2 Reduced ferredoxin <=> 1-Hydroxy-2-methyl-2-butenyl 4-diphosphate + H2O + 2 Oxidized ferredoxin (R08689, EC 1.17.7.1). Catalysed by (E)-4-hydroxy-3-methylbut-2-enyl-diphosphate synthase: G11222_00300. Alternatively: 1-Hydroxy-2-methyl-2-butenyl 4-diphosphate + H2O + Oxidized flavodoxin <=> 2-C-Methyl-D-erythritol 2,4-cyclodiphosphate + Reduced flavodoxin (R10859, EC 1.17.7.3). Catalysed by (E)-4-hydroxy-3-methylbut-2-enyl-diphosphate synthase: G11222_00300.
Step 7: 1-Hydroxy-2-methyl-2-butenyl 4-diphosphate <=> Isopentenyl diphosphate. 1-Hydroxy-2-methyl-2-butenyl 4-diphosphate + 2 Reduced ferredoxin + 2 H+ <=> Isopentenyl diphosphate + 2 Oxidized ferredoxin + H2O (R05884, EC 1.17.7.4). Catalysed by 4-hydroxy-3-methylbut-2-en-1-yl diphosphate reductase: ispH (G11222_04605).
Step 8: Isopentenyl diphosphate <=> Dimethylallyl diphosphate. Reaction R01123. No gene is listed for this step.

Lysine biosynthesis, DAP aminotransferase pathway, aspartate => lysine (module M00527, partly present):
Step 1: L-Aspartate <=> 4-Phospho-L-aspartate. ATP + L-Aspartate <=> ADP + 4-Phospho-L-aspartate (R00480, EC 2.7.2.4). Catalysed by aspartate kinase: G11222_01875.
Step 2: 4-Phospho-L-aspartate <=> L-Aspartate 4-semialdehyde. L-Aspartate 4-semialdehyde + Orthophosphate + NADP+ <=> 4-Phospho-L-aspartate + NADPH + H+ (R02291, EC 1.2.1.11). Catalysed by aspartate-semialdehyde dehydrogenase: G11222_01880.
Step 3: L-Aspartate 4-semialdehyde <=> (2S,4S)-4-Hydroxy-2,3,4,5-tetrahydrodipicolinate. L-Aspartate 4-semialdehyde + Pyruvate <=> (2S,4S)-4-Hydroxy-2,3,4,5-tetrahydrodipicolinate + H2O (R10147, EC 4.3.3.7). Catalysed by 4-hydroxy-tetrahydrodipicolinate synthase: G11222_01870.
Step 4: (2S,4S)-4-Hydroxy-2,3,4,5-tetrahydrodipicolinate <=> 2,3,4,5-Tetrahydrodipicolinate. 2,3,4,5-Tetrahydrodipicolinate + NAD+ + H2O <=> (2S,4S)-4-Hydroxy-2,3,4,5-tetrahydrodipicolinate + NADH + H+ (R04198, EC 1.17.1.8). Catalysed by 4-hydroxy-tetrahydrodipicolinate reductase: G11222_01885. Alternatively: 2,3,4,5-Tetrahydrodipicolinate + NADP+ + H2O <=> (2S,4S)-4-Hydroxy-2,3,4,5-tetrahydrodipicolinate + NADPH + H+ (R04199, EC 1.17.1.8). Catalysed by 4-hydroxy-tetrahydrodipicolinate reductase: G11222_01885.
Step 5: 2,3,4,5-Tetrahydrodipicolinate <=> LL-2,6-Diaminoheptanedioate. LL-2,6-Diaminoheptanedioate + 2-Oxoglutarate <=> 2,3,4,5-Tetrahydrodipicolinate + L-Glutamate + H2O (R07613, EC 2.6.1.83). Catalysed by LL-diaminopimelate aminotransferase: G11222_02015.
Step 6: LL-2,6-Diaminoheptanedioate <=> meso-2,6-Diaminoheptanedioate (R02735, EC 5.1.1.7). Catalysed by diaminopimelate epimerase: dapF (G11222_02230).
Step 7: meso-2,6-Diaminoheptanedioate <=> L-Lysine. Reaction R00451. No gene is listed for this step.

Trehalose biosynthesis, D-glucose-1P => trehalose (module M00565, partly present):
Step 1: D-Glucose 1-phosphate <=> ADP-glucose. ATP + D-Glucose 1-phosphate <=> Diphosphate + ADP-glucose (R00948, EC 2.7.7.27). Catalysed by glucose-1-phosphate adenylyltransferase: G11222_02575.
Step 2: ADP-glucose <=> Amylose. ADP-glucose + Amylose <=> ADP + Amylose (R02421, EC 2.4.1.21). Catalysed by starch synthase: glgA (G11222_04260).
Step 3: Amylose <=> Starch (R02110, EC 2.4.1.18). Catalysed by 1,4-alpha-glucan branching enzyme: G11222_04645.
Step 4: Starch <=> Maltodextrin. Starch + n H2O <=> (n+1) Maltodextrin (R11261, EC 3.2.1.68). Catalysed by isoamylase: G11222_00225.
Step 5: Maltodextrin <=> 1-alpha-D-[(1->4)-alpha-D-Glucosyl](n-1)-alpha-D-glucopyranoside. Reaction R01824. No gene is listed for this step.
Step 6: 1-alpha-D-[(1->4)-alpha-D-Glucosyl](n-1)-alpha-D-glucopyranoside <=> alpha,alpha-Trehalose. Reaction R11256. No gene is listed for this step.

C10-C20 isoprenoid biosynthesis, bacteria (module M00364, partly present):
Step 1: Dimethylallyl diphosphate + Isopentenyl diphosphate <=> Geranyl diphosphate. Dimethylallyl diphosphate + Isopentenyl diphosphate <=> Diphosphate + Geranyl diphosphate (R01658, EC 2.5.1.1). Catalysed by geranylgeranyl diphosphate synthase, type II: G11222_03320.
Step 2: Geranyl diphosphate + Isopentenyl diphosphate <=> trans,trans-Farnesyl diphosphate. Geranyl diphosphate + Isopentenyl diphosphate <=> Diphosphate + trans,trans-Farnesyl diphosphate (R02003, EC 2.5.1.10). Catalysed by geranylgeranyl diphosphate synthase, type II: G11222_03320.
Step 3: trans,trans-Farnesyl diphosphate + Isopentenyl diphosphate <=> Geranylgeranyl diphosphate. trans,trans-Farnesyl diphosphate + Isopentenyl diphosphate <=> Diphosphate + Geranylgeranyl diphosphate (R02061, EC 2.5.1.29). Catalysed by geranylgeranyl diphosphate synthase, type II: G11222_03320.

Further reactions:
trans-Anhydromevalonate 5-phosphate <=> Isopentenyl phosphate. trans-Anhydromevalonate 5-phosphate <=> Isopentenyl phosphate + CO2 (R12895, EC 4.1.1.126). Catalysed by flavin prenyltransferase: G11222_01125.
Glycine <=> L-Serine. 5,10-Methylenetetrahydrofolate + Glycine + H2O <=> Tetrahydrofolate + L-Serine (R00945, EC 2.1.2.1). Catalysed by glycine hydroxymethyltransferase: G11222_02240.
Glycine <=> Ammonia. Glycine + Tetrahydrofolate + NAD+ <=> 5,10-Methylenetetrahydrofolate + Ammonia + CO2 + NADH + H+ (R01221, EC 1.4.1.27). Catalysed by dihydrolipoyl dehydrogenase: G11222_02935; glycine cleavage system H protein: G11222_01445.
Demethylmenaquinol <=> Menaquinol. Demethylmenaquinol + S-Adenosyl-L-methionine <=> Menaquinol + S-Adenosyl-L-homocysteine (R09736, EC 2.1.1.163). Catalysed by demethylmenaquinone methyltransferase / 2-methoxy-6-polyprenyl-1,4-benzoquinol methylase: ubiE (G11222_02220).
4-Hydroxybenzoate + all-trans-Polyprenyl diphosphate <=> 4-Hydroxy-3-polyprenylbenzoate. all-trans-Polyprenyl diphosphate + 4-Hydroxybenzoate <=> 4-Hydroxy-3-polyprenylbenzoate + Diphosphate (R05000, EC 2.5.1.39). Catalysed by 4-hydroxybenzoate polyprenyltransferase: ubiA (G11222_01120).
4-Hydroxy-3-polyprenylbenzoate <=> 2-Polyprenylphenol. 2-Polyprenylphenol + CO2 <=> 4-Hydroxy-3-polyprenylbenzoate (R04985, EC 4.1.1.98). Catalysed by flavin prenyltransferase: G11222_01125.
2-Methoxy-6-all-trans-polyprenyl-1,4-benzoquinol <=> 5-Methoxy-2-methyl-3-(all-trans-polyprenyl)benzene-1,4-diol. S-Adenosyl-L-methionine + 2-Methoxy-6-all-trans-polyprenyl-1,4-benzoquinol <=> S-Adenosyl-L-homocysteine + 5-Methoxy-2-methyl-3-(all-trans-polyprenyl)benzene-1,4-diol (R09737, EC 2.1.1.201). Catalysed by demethylmenaquinone methyltransferase / 2-methoxy-6-polyprenyl-1,4-benzoquinol methylase: ubiE.
D-Mannose 6-phosphate <=> D-Mannose 1-phosphate (R01818, EC 5.4.2.8). Catalysed by phosphomannomutase: G11222_01515.
Anthraniloyl-CoA <=> 2-Methylquinolin-4-ol. Anthraniloyl-CoA + 2 Malonyl-CoA <=> 2-Methylquinolin-4-ol + 3 CO2 + 3 CoA (R12049, EC 2.3.1.-). Catalysed by acyl carrier protein: acpP (G11222_01210).
Indoleglycerol phosphate <=> Indole. Indoleglycerol phosphate <=> Indole + D-Glyceraldehyde 3-phosphate (R02340, EC 4.2.1.20). Catalysed by tryptophan synthase alpha chain: G11222_00875; tryptophan synthase beta chain: G11222_00870.
(S)-Malate <=> Oxaloacetate. (S)-Malate + NAD+ <=> Oxaloacetate + NADH + H+ (R00342, EC 1.1.1.37). Catalysed by malate dehydrogenase: G11222_01945.
Indoleglycerol phosphate <=> L-Tryptophan. L-Serine + Indoleglycerol phosphate <=> L-Tryptophan + D-Glyceraldehyde 3-phosphate + H2O (R02722, EC 4.2.1.20). Catalysed by tryptophan synthase alpha chain: G11222_00875; tryptophan synthase beta chain: G11222_00870.
Phenylpyruvate <=> L-Phenylalanine. L-Phenylalanine + 2-Oxoglutarate <=> Phenylpyruvate + L-Glutamate (R00694, EC 2.6.1.1). Catalysed by aspartate aminotransferase: G11222_03370.
trans,trans-Farnesyl diphosphate <=> di-trans,poly-cis-Undecaprenyl diphosphate. trans,trans-Farnesyl diphosphate + 8 Isopentenyl diphosphate <=> di-trans,poly-cis-Undecaprenyl diphosphate + 8 Diphosphate (R06447, EC 2.5.1.31). Catalysed by undecaprenyl diphosphate synthase: G11222_02350.
Acyl-carrier protein + Malonyl-CoA <=> Malonyl-[acyl-carrier protein]. Malonyl-CoA + Acyl-carrier protein <=> CoA + Malonyl-[acyl-carrier protein] (R01626, EC 2.3.1.39). Catalysed by [acyl-carrier-protein] S-malonyltransferase: G11222_01220.
Acetyl-CoA <=> Malonyl-CoA. ATP + Acetyl-CoA + HCO3- <=> ADP + Orthophosphate + Malonyl-CoA (R00742, EC 6.4.1.2). Catalysed by acetyl-CoA carboxylase, biotin carboxylase subunit: G11222_00645; acetyl-CoA carboxylase carboxyl transferase subunit alpha: G11222_01360; acetyl-CoA carboxylase carboxyl transferase subunit beta: G11222_01505; acetyl-CoA carboxylase biotin carboxyl carrier protein: G11222_00640.
Malonyl-CoA <=> Dodecanoyl-[acyl-carrier protein]. Malonyl-CoA + Acetyl-CoA <=> Dodecanoyl-[acyl-carrier protein] (R11671). Catalysed by 3-oxoacyl-[acyl-carrier protein] reductase: fabG (G11222_01215); enoyl-[acyl-carrier protein] reductase I: G11222_00545; [acyl-carrier-protein] S-malonyltransferase: G11222_01220.
L-Aspartate <=> Oxaloacetate. L-Aspartate + 2-Oxoglutarate <=> Oxaloacetate + L-Glutamate (R00355, EC 2.6.1.1). Catalysed by aspartate aminotransferase: G11222_03370.
Pyruvate <=> Phosphoenolpyruvate. ATP + Pyruvate <=> ADP + Phosphoenolpyruvate (R00200, EC 2.7.1.40). Catalysed by pyruvate kinase: G11222_01710.
Pyruvate <=> Acetyl-CoA. Pyruvate + CoA + NAD+ <=> Acetyl-CoA + CO2 + NADH + H+ (R00209, EC 1.2.1.104). Catalysed by pyruvate dehydrogenase E1 component subunit alpha: G11222_01255; pyruvate dehydrogenase E1 component subunit beta: G11222_01260; dihydrolipoyl dehydrogenase: G11222_02935; pyruvate dehydrogenase E2 component (dihydrolipoyllysine-residue acetyltransferase): G11222_01265.
Oxaloacetate <=> Phosphoenolpyruvate. GTP + Oxaloacetate <=> GDP + Phosphoenolpyruvate + CO2 (R00431, EC 4.1.1.32). Catalysed by phosphoenolpyruvate carboxykinase (GTP): G11222_03780.
Oxaloacetate <=> Phosphoenolpyruvate. ITP + Oxaloacetate <=> IDP + Phosphoenolpyruvate + CO2 (R00726, EC 4.1.1.32). Catalysed by phosphoenolpyruvate carboxykinase (GTP): G11222_03780.
4-Coumarate <=> 4-Hydroxystyrene. 4-Coumarate <=> 4-Hydroxystyrene + CO2 (R02952, EC 4.1.1.102). Catalysed by flavin prenyltransferase: G11222_01125.
L-Tyrosine <=> 3-(4-Hydroxyphenyl)pyruvate. L-Tyrosine + 2-Oxoglutarate <=> 3-(4-Hydroxyphenyl)pyruvate + L-Glutamate (R00734, EC 2.6.1.1). Catalysed by aspartate aminotransferase: G11222_03370.
Dimethylallyl diphosphate <=> tRNA containing 6-isopentenyladenosine. Dimethylallyl diphosphate + tRNA adenine <=> Diphosphate + tRNA containing 6-isopentenyladenosine (R01122, EC 2.5.1.75). Catalysed by tRNA dimethylallyltransferase: miaA (G11222_04080).
Dimethylallyl diphosphate <=> 1-Hydroxy-2-methyl-2-butenyl 4-diphosphate. Dimethylallyl diphosphate + 2 Oxidized ferredoxin + H2O <=> 1-Hydroxy-2-methyl-2-butenyl 4-diphosphate + 2 Reduced ferredoxin + 2 H+ (R08210, EC 1.17.7.4). Catalysed by 4-hydroxy-3-methylbut-2-en-1-yl diphosphate reductase: ispH.
3-[(1-Carboxyvinyl)oxy]benzoate <=> 6-Amino-6-deoxyfutalosine. S-Adenosyl-L-methionine + 3-[(1-Carboxyvinyl)oxy]benzoate + H2O <=> 6-Amino-6-deoxyfutalosine + L-Methionine + HCO3- (R10667, EC 2.5.1.120). Catalysed by aminodeoxyfutalosine synthase: G11222_02210.
Dehypoxanthine futalosine <=> Cyclic dehypoxanthine futalosine. Dehypoxanthine futalosine + S-Adenosyl-L-methionine <=> Cyclic dehypoxanthine futalosine + 5'-Deoxyadenosine + L-Methionine (R08588, EC 1.21.98.1). Catalysed by cyclic dehypoxanthinyl futalosine synthase: G11222_04085.
L-Valine <=> 3-Methyl-2-oxobutanoic acid. L-Valine + H2O + NAD+ <=> 3-Methyl-2-oxobutanoic acid + Ammonia + NADH + H+ (R01434, EC 1.4.1.9). Catalysed by leucine dehydrogenase: G11222_04120.
L-Isoleucine <=> (S)-3-Methyl-2-oxopentanoic acid. L-Isoleucine + NAD+ + H2O <=> (S)-3-Methyl-2-oxopentanoic acid + Ammonia + NADH + H+ (R02196, EC 1.4.1.9). Catalysed by leucine dehydrogenase: G11222_04120.
2-Oxoglutarate <=> Succinyl-CoA. 2-Oxoglutarate + CoA + NAD+ <=> Succinyl-CoA + CO2 + NADH + H+ (R08549, EC 1.2.1.105). Catalysed by 2-oxoglutarate dehydrogenase E1 component: sucA (G11222_00285); dihydrolipoyl dehydrogenase: G11222_02935; 2-oxoglutarate dehydrogenase E2 component (dihydrolipoamide succinyltransferase): G11222_00290, G11222_02065.
Uroporphyrinogen I <=> Coproporphyrinogen I. Uroporphyrinogen I <=> Coproporphyrinogen I + 4 CO2 (R04972, EC 4.1.1.37). Catalysed by uroporphyrinogen decarboxylase: hemE.
Coproporphyrinogen III <=> Coproporphyrin III. Coproporphyrinogen III + 3 Oxygen <=> Coproporphyrin III + 3 Hydrogen peroxide (R04178, EC 1.3.3.15). Catalysed by protoporphyrinogen/coproporphyrinogen III oxidase: G11222_03965.
3-Phospho-D-glycerate <=> 3-Phospho-D-glyceroyl phosphate. ATP + 3-Phospho-D-glycerate <=> ADP + 3-Phospho-D-glyceroyl phosphate (R01512, EC 2.7.2.3). Catalysed by phosphoglycerate kinase: pgk (G11222_03690).
2-Phospho-D-glycerate <=> Phosphoenolpyruvate. 2-Phospho-D-glycerate <=> Phosphoenolpyruvate + H2O (R00658, EC 4.2.1.11). Catalysed by enolase 1/2/3: eno (G11222_03095).
2-Phospho-D-glycerate <=> 3-Phospho-D-glycerate (R01518, EC 5.4.2.11). Catalysed by 2,3-bisphosphoglycerate-dependent phosphoglycerate mutase: G11222_03840.
CDP-diacylglycerol <=> Phosphatidylserine. CDP-diacylglycerol + L-Serine <=> CMP + Phosphatidylserine (R01800, EC 2.7.8.8). Catalysed by CDP-diacylglycerol---serine O-phosphatidyltransferase: G11222_04420.
Phosphatidylserine <=> Phosphatidylethanolamine. Phosphatidylserine <=> Phosphatidylethanolamine + CO2 (R02055, EC 4.1.1.65). Catalysed by phosphatidylserine decarboxylase: G11222_03720.
Phosphatidate <=> CDP-diacylglycerol. CTP + Phosphatidate <=> Diphosphate + CDP-diacylglycerol (R01799, EC 2.7.7.41). Catalysed by phosphatidate cytidylyltransferase: G11222_02360.
Phosphatidate <=> 1-Acyl-sn-glycerol 3-phosphate. Phosphatidate + CoA <=> 1-Acyl-sn-glycerol 3-phosphate + Acyl-CoA (R02241, EC 2.3.1.51). Catalysed by 1-acyl-sn-glycerol-3-phosphate acyltransferase: G11222_02370, G11222_04130.
ADP <=> ATP. ATP + NDP <=> ADP + Nucleoside triphosphate (R00331, EC 2.7.4.6). Catalysed by nucleoside-diphosphate kinase: ndk (G11222_02640).
sn-Glycerol 3-phosphate <=> Glycerone phosphate. sn-Glycerol 3-phosphate + NAD+ <=> Glycerone phosphate + NADH + H+ (R00842, EC 1.1.1.94). Catalysed by glycerol-3-phosphate dehydrogenase (NAD(P)+): gpsA (G11222_03800).
sn-Glycerol 3-phosphate <=> Glycerone phosphate. sn-Glycerol 3-phosphate + NADP+ <=> Glycerone phosphate + NADPH + H+ (R00844, EC 1.1.1.94). Catalysed by glycerol-3-phosphate dehydrogenase (NAD(P)+): gpsA.
D-Ribulose 5-phosphate <=> D-Xylulose 5-phosphate (R01529, EC 5.1.3.1). Catalysed by ribulose-phosphate 3-epimerase: G11222_00630.
2-Polyprenyl-6-methoxy-1,4-benzoquinone <=> 2-Polyprenyl-3-methyl-6-methoxy-1,4-benzoquinone. 2-Polyprenyl-6-methoxy-1,4-benzoquinone + S-Adenosyl-L-methionine <=> 2-Polyprenyl-3-methyl-6-methoxy-1,4-benzoquinone + S-Adenosyl-L-homocysteine (R08774). Catalysed by demethylmenaquinone methyltransferase / 2-methoxy-6-polyprenyl-1,4-benzoquinol methylase: ubiE.
D-Fructose 6-phosphate <=> D-Fructose 1,6-bisphosphate. ATP + D-Fructose 6-phosphate <=> ADP + D-Fructose 1,6-bisphosphate (R00756, EC 2.7.1.11). Catalysed by 6-phosphofructokinase 1: G11222_01050.
D-Fructose 1,6-bisphosphate <=> Glycerone phosphate + D-Glyceraldehyde 3-phosphate (R01068, EC 4.1.2.13). Catalysed by fructose-bisphosphate aldolase, class I: G11222_01100.
D-Glyceraldehyde 3-phosphate <=> Glycerone phosphate (R01015, EC 5.3.1.1). Catalysed by triosephosphate isomerase (TIM): tpiA (G11222_01685).
D-Glyceraldehyde 3-phosphate <=> 3-Phospho-D-glyceroyl phosphate. D-Glyceraldehyde 3-phosphate + Orthophosphate + NAD+ <=> 3-Phospho-D-glyceroyl phosphate + NADH + H+ (R01061, EC 1.2.1.12). Catalysed by glyceraldehyde 3-phosphate dehydrogenase (phosphorylating): G11222_02665.
D-Glyceraldehyde 3-phosphate + D-Fructose 6-phosphate <=> D-Erythrose 4-phosphate + D-Xylulose 5-phosphate. D-Fructose 6-phosphate + D-Glyceraldehyde 3-phosphate <=> D-Erythrose 4-phosphate + D-Xylulose 5-phosphate (R01067, EC 2.2.1.1). Catalysed by transketolase: G11222_03995.
D-Glyceraldehyde 3-phosphate + Sedoheptulose 7-phosphate <=> D-Xylulose 5-phosphate + D-Ribose 5-phosphate. Sedoheptulose 7-phosphate + D-Glyceraldehyde 3-phosphate <=> D-Ribose 5-phosphate + D-Xylulose 5-phosphate (R01641, EC 2.2.1.1). Catalysed by transketolase: G11222_03995.
D-Ribose 5-phosphate <=> D-Ribulose 5-phosphate (R01056, EC 5.3.1.6). Catalysed by ribose 5-phosphate isomerase A: G11222_01090.
D-Glyceraldehyde 3-phosphate + Sedoheptulose 7-phosphate <=> D-Erythrose 4-phosphate + D-Fructose 6-phosphate. Sedoheptulose 7-phosphate + D-Glyceraldehyde 3-phosphate <=> D-Erythrose 4-phosphate + D-Fructose 6-phosphate (R08575, EC 2.2.1.2). Catalysed by transaldolase: G11222_01600.
D-Fructose 6-phosphate <=> D-Fructose 1,6-bisphosphate. Diphosphate + D-Fructose 6-phosphate <=> Orthophosphate + D-Fructose 1,6-bisphosphate (R00764, EC 2.7.1.90). Catalysed by diphosphate-dependent phosphofructokinase: G11222_01060.
2-Oxoadipate <=> Glutaryl-CoA. 2-Oxoadipate + CoA + NAD+ <=> Glutaryl-CoA + CO2 + NADH + H+ (R01933, EC 1.2.1.-). Catalysed by dihydrolipoyl dehydrogenase: G11222_02935; 2-oxoglutarate dehydrogenase E2 component (dihydrolipoamide succinyltransferase): G11222_00290, G11222_02065.
Indole <=> L-Tryptophan. L-Serine + Indole <=> L-Tryptophan + H2O (R00674, EC 4.2.1.20). Catalysed by tryptophan synthase alpha chain: G11222_00875; tryptophan synthase beta chain: G11222_00870.
L-Arginine <=> Agmatine. L-Arginine <=> Agmatine + CO2 (R00566, EC 4.1.1.19). Catalysed by arginine decarboxylase: G11222_01930.
(S)-Malate <=> Fumarate. (S)-Malate <=> Fumarate + H2O (R01082, EC 4.2.1.2). Catalysed by fumarate hydratase, class II: fumC (G11222_04585).
alpha-D-Glucose 6-phosphate <=> beta-D-Glucose 6-phosphate (R02739, EC 5.3.1.9). Catalysed by glucose-6-phosphate isomerase: pgi (G11222_01950).
beta-D-Glucose 6-phosphate <=> D-Glucono-1,5-lactone 6-phosphate. beta-D-Glucose 6-phosphate + NADP+ <=> D-Glucono-1,5-lactone 6-phosphate + NADPH + H+ (R02736, EC 1.1.1.363, 1.1.1.49). Catalysed by glucose-6-phosphate 1-dehydrogenase: G11222_00950.
D-Glucono-1,5-lactone 6-phosphate <=> 6-Phospho-D-gluconate. D-Glucono-1,5-lactone 6-phosphate + H2O <=> 6-Phospho-D-gluconate (R02035, EC 3.1.1.31). Catalysed by 6-phosphogluconolactonase: G11222_00955.
6-Phospho-D-gluconate <=> D-Ribulose 5-phosphate. 6-Phospho-D-gluconate + NADP+ <=> D-Ribulose 5-phosphate + CO2 + NADPH + H+ (R01528, EC 1.1.1.44). Catalysed by 6-phosphogluconate dehydrogenase: G11222_00330.
6-Phospho-D-gluconate <=> D-Ribulose 5-phosphate. 6-Phospho-D-gluconate + NAD+ <=> D-Ribulose 5-phosphate + CO2 + NADH + H+ (R10221, EC 1.1.1.343). Catalysed by 6-phosphogluconate dehydrogenase: G11222_00330.
beta-D-Glucose 6-phosphate <=> D-Glucono-1,5-lactone 6-phosphate. beta-D-Glucose 6-phosphate + NAD+ <=> D-Glucono-1,5-lactone 6-phosphate + NADH + H+ (R10907, EC 1.1.1.363). Catalysed by glucose-6-phosphate 1-dehydrogenase: G11222_00950.
alpha-D-Glucose 6-phosphate <=> beta-D-Fructose 6-phosphate (R02740, EC 5.3.1.9). Catalysed by glucose-6-phosphate isomerase: pgi.
alpha-D-Glucose 6-phosphate <=> D-Fructose 6-phosphate (R13199, EC 5.3.1.9). Catalysed by glucose-6-phosphate isomerase: pgi.
D-Glucose 6-phosphate <=> D-Fructose 6-phosphate (R00771, EC 5.3.1.9). Catalysed by glucose-6-phosphate isomerase: pgi.
Starch <=> D-Glucose 1-phosphate. Starch + Orthophosphate <=> Amylose + D-Glucose 1-phosphate (R02111, EC 2.4.1.1). Catalysed by glycogen phosphorylase: G11222_01270.
Succinate <=> Succinyl-CoA. ATP + Succinate + CoA <=> ADP + Orthophosphate + Succinyl-CoA (R00405, EC 6.2.1.5). Catalysed by succinyl-CoA synthetase alpha subunit: G11222_04400; succinyl-CoA synthetase beta subunit: sucC (G11222_04395).
Succinate <=> Fumarate. Quinone + Succinate <=> Hydroquinone + Fumarate (R02164, EC 1.3.5.1). Catalysed by succinate dehydrogenase iron-sulfur subunit: sdhB (G11222_03115); succinate dehydrogenase cytochrome b subunit: G11222_03130.
Fe-coproporphyrin III <=> Coproporphyrin III. Fe-coproporphyrin III + 2 H+ <=> Coproporphyrin III + Fe2+ (R11329, EC 4.99.1.9). Catalysed by protoporphyrin/coproporphyrin ferrochelatase: hemH.
Aminofructose 6-phosphate <=> Iminoerythrose 4-phosphate. Aminofructose 6-phosphate + D-Ribose 5-phosphate <=> Iminoerythrose 4-phosphate + Sedoheptulose 7-phosphate (R06590, EC 2.2.1.1). Catalysed by transketolase: G11222_03995.
AMP <=> ADP. ATP + AMP <=> 2 ADP (R00127, EC 2.7.4.3). Catalysed by adenylate kinase: adk (G11222_00665).
Xanthosine 5'-phosphate <=> Xanthosine. Xanthosine 5'-phosphate + H2O <=> Xanthosine + Orthophosphate (R02719, EC 3.1.3.5). Catalysed by 5'/3'-nucleotidase: surE (G11222_01115).
L-Leucine <=> 4-Methyl-2-oxopentanoate. L-Leucine + H2O + NAD+ <=> 4-Methyl-2-oxopentanoate + Ammonia + NADH + H+ (R01088, EC 1.4.1.9). Catalysed by leucine dehydrogenase: G11222_04120.
Apo-[acyl-carrier protein] <=> Acyl-carrier protein. CoA + Apo-[acyl-carrier protein] <=> Adenosine 3',5'-bisphosphate + Acyl-carrier protein (R01625, EC 2.7.8.7). Catalysed by holo-[acyl-carrier protein] synthase: acpS (G11222_00520).
2-Octaprenyl-6-methoxy-1,4-benzoquinone <=> 2-Octaprenyl-3-methyl-6-methoxy-1,4-benzoquinone. 2-Octaprenyl-6-methoxy-1,4-benzoquinone + S-Adenosyl-L-methionine <=> 2-Octaprenyl-3-methyl-6-methoxy-1,4-benzoquinone + S-Adenosyl-L-homocysteine (R04990). Catalysed by demethylmenaquinone methyltransferase / 2-methoxy-6-polyprenyl-1,4-benzoquinol methylase: ubiE.
(S)-3-Methyl-2-oxopentanoic acid + Enzyme N6-(lipoyl)lysine <=> [Dihydrolipoyllysine-residue (2-methylpropanoyl)transferase] S-(2-methylbutanoyl)dihydrolipoyllysine + CO2 (R04225, EC 1.2.4.4). Catalysed by 2-oxoisovalerate dehydrogenase E1 component: G11222_01755.
Enzyme N6-(dihydrolipoyl)lysine + NAD+ <=> Enzyme N6-(lipoyl)lysine + NADH + H+ (R07618, EC 1.8.1.4). Catalysed by dihydrolipoyl dehydrogenase: G11222_02935.

Other genes on the map:
G11222_04330: putative glycerol-3-phosphate acyltransferase PlsX [K03621; EC 2.3.1.274]

Modules complete in this genome:
Shikimate pathway, phosphoenolpyruvate + erythrose-4P => chorismate (M00022)
Heme biosynthesis, plants and bacteria, glutamate => heme (M00121)
